Oscillatoria-nigro-viridis (paromita98/RECONSTRUCTION-OF-GENOME-SCALE-METABOLIC-MODEL): streptorubin B biosynthesis
Organism: an organism or community that the file does not name
59 reactions and 12 genes.

- H+ + NADH + (2E)-Dodecenoyl-[acp] → NAD + Dodecanoyl-ACP in the cytosol. Dodecanoyl-[acyl-carrier protein]:malonyl-CoA C-acyltransferase(decarboxylating, oxoacyl- and enoyl-reducing) (EC 1.3.1.9), encoded by NC_019729_1_6474350_6475123.
- H+ + Dodecanoyl-ACP + Malonyl-acyl-carrierprotein- → CO2 + 3-oxotetradecanoyl-acp + ACP in the cytosol. dodecanoyl-[acyl-carrier-protein]:malonyl-[acyl-carrier-protein] C-acyltransferase (decarboxylating) (EC 2.3.1.179, 2.3.1.41), encoded by NC_019729_1_1586408_1585446 or NC_019729_1_2585657_2584425.
- NADP + HMA ⇌ H+ + NADPH + 3-oxotetradecanoyl-acp in the cytosol. (3R)-3-Hydroxytetradecanoyl-[acyl-carrier-protein]:NADP+ oxidoreductase (EC 1.1.1.100), encoded by NC_019729_1_5991092_5991823.
- Acetyl-CoA + ACP ⇌ CoA + Acetyl-ACP in the cytosol. acetyl-CoA:[acyl-carrier-protein] S-acetyltransferase (EC 2.3.1.38), encoded by NC_019729_1_249961_246833 or NC_019729_1_4233343_4229900 or NC_019729_1_6194850_6190492 or NC_019729_1_6200910_6197599 or NC_019729_1_6204274_6201131 or NC_019729_1_6212099_6208905 or NC_019729_1_6216762_6213586 or NC_019729_1_6223836_6220591.
- H+ + Malonyl-acyl-carrierprotein- + Acetyl-ACP → CO2 + Acetoacetyl-ACP + ACP in the cytosol. Acyl-[acyl-carrier-protein]:malonyl-[acyl-carrier-protein] C-acyltransferase (decarboxylating) (EC 2.3.1.179, 2.3.1.41), encoded by NC_019729_1_1586408_1585446 or NC_019729_1_2585657_2584425.
- NADP + (R)-3-Hydroxybutanoyl-[acyl-carrier protein] ⇌ H+ + NADPH + Acetoacetyl-ACP in the cytosol. (3R)-3-Hydroxybutanoyl-[acyl-carrier protein]:NADP+ oxidoreductase (EC 1.1.1.100), encoded by NC_019729_1_5991092_5991823.
- (R)-3-Hydroxybutanoyl-[acyl-carrier protein] → H2O + But-2-enoyl-[acyl-carrier protein] in the cytosol. (3R)-3-Hydroxybutanoyl-[acyl-carrier-protein] hydro-lyase (EC 4.2.1.59, 4.2.1.58, 4.2.1.60, 4.2.1.61), no gene assigned.
- H+ + NADH + But-2-enoyl-[acyl-carrier protein] → NAD + Butyryl-ACP in the cytosol. Butyryl-[acyl-carrier protein]:malonyl-CoA C-acyltransferase(decarboxylating, oxoacyl- and enoyl-reducing) (EC 1.3.1.9), encoded by NC_019729_1_6474350_6475123.
- H+ + Butyryl-ACP + Malonyl-acyl-carrierprotein- → CO2 + 3-Oxohexanoyl-[acp] + ACP in the cytosol. butyryl-[acyl-carrier protein]:malonyl-[acyl-carrier-protein] C-acyltransferase (decarboxylating) (EC 2.3.1.179, 2.3.1.41), encoded by NC_019729_1_1586408_1585446 or NC_019729_1_2585657_2584425.
- NADP + D-3-Hydroxyhexanoyl-[acp] ⇌ H+ + NADPH + 3-Oxohexanoyl-[acp] in the cytosol. (3R)-3-Hydroxyhexanoyl-[acyl-carrier-protein]:NADP+ oxidoreductase (EC 1.1.1.100), encoded by NC_019729_1_5991092_5991823.
- (R)-3-Hydroxyacyl-[acyl-carrier protein] ⇌ H2O + But-2-enoyl-[acyl-carrier protein] in the cytosol. 3-hydroxyacyl-[acyl-carrier-protein] dehydratase (n-C4:0) (EC 4.2.1.59, 4.2.1.58, 4.2.1.60, 4.2.1.61), no gene assigned.
- D-3-Hydroxyhexanoyl-[acp] ⇌ H2O + (2E)-Hexenoyl-[acp] in the cytosol. (3R)-3-Hydroxybutanoyl-[acyl-carrier-protein] hydro-lyase (EC 2.3.1.86), no gene assigned.
- H+ + NADH + (2E)-Hexenoyl-[acp] → NAD + Hexanoyl-ACP in the cytosol. Hexanoyl-[acyl-carrier protein]:malonyl-CoA C-acyltransferase(decarboxylating, oxoacyl- and enoyl-reducing) (EC 1.3.1.9), encoded by NC_019729_1_6474350_6475123.
- H+ + Hexanoyl-ACP + Malonyl-acyl-carrierprotein- → CO2 + 3-oxooctanoyl-acp + ACP in the cytosol. hexanoyl-[acyl-carrier protein]:malonyl-[acyl-carrier-protein] C-acyltransferase (decarboxylating) (EC 2.3.1.179, 2.3.1.41), encoded by NC_019729_1_1586408_1585446 or NC_019729_1_2585657_2584425.
- NADP + (R)-3-Hydroxyoctanoyl-[acyl-carrier protein] ⇌ H+ + NADPH + 3-oxooctanoyl-acp in the cytosol. (3R)-3-Hydroxyoctanoyl-[acyl-carrier-protein]:NADP+ oxidoreductase (EC 1.1.1.100), encoded by NC_019729_1_5991092_5991823.
- R-3-hydroxypalmitoyl-acyl-carrierprotein- ⇌ H2O + (2E)-Hexadecenoyl-[acp] in the cytosol. (3R)-3-Hydroxypalmitoyl-[acyl-carrier-protein] hydro-lyase (EC 2.3.1.86), no gene assigned.
- H+ + NADH + (2E)-Hexadecenoyl-[acp] → NAD + hexadecanoyl-acp in the cytosol. Hexadecanoyl-[acyl-carrier protein]:malonyl-CoA C-acyltransferase(decarboxylating, oxoacyl- and enoyl-reducing) (EC 1.3.1.9), encoded by NC_019729_1_6474350_6475123.
- H+ + NADH + (2E)-Hexadecenoyl-[acp] → NAD + Palmitoyl-ACP in the cytosol. trans hexadecenoyl-[acp] reductase (EC 1.3.1.9), encoded by NC_019729_1_6474350_6475123.
- H+ + Malonyl-acyl-carrierprotein- + Palmitoyl-ACP → CO2 + ACP + 3-Oxooctadecanoyl-[acyl-carrier protein] in the cytosol. 3-oxoacyl-[acyl-carrier-protein] synthase (n-C18:0) (EC 2.3.1.179, 2.3.1.41), encoded by NC_019729_1_2585657_2584425.
- H+ + NADPH + 3-Oxooctadecanoyl-[acyl-carrier protein] ⇌ NADP + R-3-Hydroxyoctadecanoyl-acyl-carrierprotein- in the cytosol. 3-oxoacyl-[acyl-carrier-protein] reductase (n-C18:0) (EC 1.1.1.100), encoded by NC_019729_1_5991092_5991823.
- R-3-Hydroxyoctadecanoyl-acyl-carrierprotein- → H2O + trans-octadec-2-enoyl-[acyl-carrier protein] in the cytosol. 3-hydroxyacyl-[acyl-carrier-protein] dehydratase (n-C18:0) (EC 4.2.1.59, 4.2.1.58, 4.2.1.60, 4.2.1.61), no gene assigned.
- (R)-3-Hydroxyoctanoyl-[acyl-carrier protein] → H2O + (2E)-Octenoyl-[acp] in the cytosol. (3R)-3-Hydroxybutanoyl-[acyl-carrier-protein] hydro-lyase (EC 2.3.1.86), no gene assigned.
- H+ + NADH + (2E)-Octenoyl-[acp] → NAD + Octanoyl-ACP in the cytosol. Octanoyl-[acyl-carrier protein]:malonyl-CoA C-acyltransferase(decarboxylating, oxoacyl- and enoyl-reducing) (EC 1.3.1.9), encoded by NC_019729_1_6474350_6475123.
- H+ + Octanoyl-ACP + Malonyl-acyl-carrierprotein- → CO2 + 3-oxodecanoyl-acp + ACP in the cytosol. Octanoyl-[acyl-carrier protein]:malonyl-[acyl-carrier-protein] C-acyltransferase (decarboxylating) (EC 2.3.1.179, 2.3.1.41), encoded by NC_019729_1_1586408_1585446 or NC_019729_1_2585657_2584425.
- H+ + NADPH + 3-oxodecanoyl-acp → NADP + (R)-3-Hydroxydecanoyl-[acyl-carrier protein] in the cytosol. (3R)-3-Hydroxydecanoyl-[acyl-carrier-protein]:NADP+ oxidoreductase (EC 1.1.1.100), encoded by NC_019729_1_5991092_5991823.
- (R)-3-Hydroxydecanoyl-[acyl-carrier protein] ⇌ H2O + (2E)-Decenoyl-[acp] in the cytosol. (3R)-3-Hydroxybutanoyl-[acyl-carrier-protein] hydro-lyase (EC 2.3.1.86), no gene assigned.
- H+ + NADH + (2E)-Decenoyl-[acp] → NAD + Decanoyl-ACP in the cytosol. Decanoyl-[acyl-carrier protein]:malonyl-CoA C-acyltransferase(decarboxylating, oxoacyl- and enoyl-reducing) (EC 1.3.1.9), encoded by NC_019729_1_6474350_6475123.
- H+ + Decanoyl-ACP + Malonyl-acyl-carrierprotein- → CO2 + 3-oxododecanoyl-acp + ACP in the cytosol. Decanoyl-[acyl-carrier protein]:malonyl-[acyl-carrier-protein] C-acyltransferase (decarboxylating) (EC 2.3.1.179, 2.3.1.41), encoded by NC_019729_1_1586408_1585446 or NC_019729_1_2585657_2584425.
- NADP + D-3-Hydroxydodecanoyl-[acp] ⇌ H+ + NADPH + 3-oxododecanoyl-acp in the cytosol. (3R)-3-Hydroxydodecanoyl-[acyl-carrier-protein]:NADP+ oxidoreductase (EC 1.1.1.100), encoded by NC_019729_1_5991092_5991823.
- HMA ⇌ H2O + (2E)-Tetradecenoyl-[acp] in the cytosol. (3R)-3-Hydroxypalmitoyl-[acyl-carrier-protein] hydro-lyase (EC 2.3.1.86), no gene assigned.
- H+ + NADH + (2E)-Tetradecenoyl-[acp] → NAD + Myristoyl-ACP in the cytosol. Tetradecanoyl-[acyl-carrier protein]:malonyl-CoA C-acyltransferase(decarboxylating, oxoacyl- and enoyl-reducing) (EC 1.3.1.9), encoded by NC_019729_1_6474350_6475123.
- H+ + Myristoyl-ACP + Malonyl-acyl-carrierprotein- → CO2 + 3-oxohexadecanoyl-acp + ACP in the cytosol. Tetradecanoyl-[acyl-carrier protein]:malonyl-[acyl-carrier-protein] C-acyltransferase (decarboxylating) (EC 2.3.1.179, 2.3.1.41), encoded by NC_019729_1_1586408_1585446 or NC_019729_1_2585657_2584425.
- NADP + R-3-hydroxypalmitoyl-acyl-carrierprotein- ⇌ H+ + NADPH + 3-oxohexadecanoyl-acp in the cytosol. (3R)-3-Hydroxypalmitoyl-[acyl-carrier-protein]:NADP+ oxidoreductase (EC 1.1.1.100), encoded by NC_019729_1_5991092_5991823.
- H+ + NADH + trans-2,3-Dehydroacyl-[acyl-carrier protein] → NAD + Acyl-[acyl-carrier protein] in the cytosol. acyl-[acyl-carrier-protein]:NAD+ oxidoreductase (EC 1.3.1.9), encoded by NC_019729_1_6474350_6475123.
- R-3-hydroxypalmitoyl-acyl-carrierprotein- ⇌ H2O + 2-Hexadecenoyl-[acyl-carrier protein] in the cytosol. (3R)-3-Hydroxypalmitoyl-[acyl-carrier protein] hydro-lyase (EC 4.2.1.59, 4.2.1.58, 4.2.1.60, 4.2.1.61), no gene assigned.
- H+ + NADH + (2E)-Octadecenoyl-[acp] → NAD + Stearoyl-[acyl-carrier protein] in the cytosol. rxn07579 (EC 1.3.1.9), encoded by NC_019729_1_6474350_6475123.
- H+ + Malonyl-acyl-carrierprotein- + cis-dec-3-enoyl-[acyl-carrier protein] → CO2 + ACP + 3-oxo-cis-dodec-5-enoyl-[acyl-carrier protein] in the cytosol. 3-oxoacyl-[acyl-carrier-protein] synthase (n-C12:1) (EC 2.3.1.179, 2.3.1.41), encoded by NC_019729_1_2585657_2584425.
- H+ + NADPH + 3-oxo-cis-dodec-5-enoyl-[acyl-carrier protein] ⇌ NADP + (R)-3-hydroxy-cis-dodec-5-enoyl-[acyl-carrier protein] in the cytosol. 3-oxoacyl-[acyl-carrier-protein] reductase (n-C12:1) (EC 1.1.1.100), encoded by NC_019729_1_5991092_5991823.
- (R)-3-hydroxy-cis-dodec-5-enoyl-[acyl-carrier protein] → H2O + trans-3-cis-5-dodecenoyl-[acyl-carrier protein] in the cytosol. 3-hydroxyacyl-[acyl-carrier-protein] dehydratase (n-C12:1) (EC 4.2.1.59, 4.2.1.58, 4.2.1.60, 4.2.1.61), no gene assigned.
- H+ + NADH + trans-3-cis-5-dodecenoyl-[acyl-carrier protein] ⇌ NAD + cis-dodec-5-enoyl-[acyl-carrier protein] in the cytosol. enoyl-[acyl-carrier-protein] reductase (NADH) (n-C12:1) (EC 1.3.1.9), encoded by NC_019729_1_6474350_6475123.
- H+ + Malonyl-acyl-carrierprotein- + cis-dodec-5-enoyl-[acyl-carrier protein] → CO2 + ACP + 3-oxo-cis-myristol-7-eoyl-[acyl-carrier protein] in the cytosol. 3-oxoacyl-[acyl-carrier-protein] synthase (n-C14:1) (EC 2.3.1.179, 2.3.1.41), encoded by NC_019729_1_2585657_2584425.
- H+ + NADPH + 3-oxo-cis-myristol-7-eoyl-[acyl-carrier protein] ⇌ NADP + (R)-3-hydroxy-cis-myristol-7-eoyl-[acyl-carrier protein] in the cytosol. 3-oxoacyl-[acyl-carrier-protein] reductase (n-C14:1) (EC 1.1.1.100), encoded by NC_019729_1_5991092_5991823.
- (R)-3-hydroxy-cis-myristol-7-eoyl-[acyl-carrier protein] → H2O + trans-3-cis-7-myristoleoyl-[acyl-carrier protein] in the cytosol. 3-hydroxyacyl-[acyl-carrier-protein] dehydratase (n-C14:1) (EC 4.2.1.59, 4.2.1.58, 4.2.1.60, 4.2.1.61), no gene assigned.
- H+ + NADH + trans-3-cis-7-myristoleoyl-[acyl-carrier protein] ⇌ NAD + Tetradecenoyl-ACP in the cytosol. enoyl-[acyl-carrier-protein] reductase (NADH) (n-C14:1) (EC 1.3.1.9), encoded by NC_019729_1_6474350_6475123.
- H+ + Malonyl-acyl-carrierprotein- + Tetradecenoyl-ACP → CO2 + ACP + 3-oxo-cis-palm-9-eoyl-[acyl-carrier protein] in the cytosol. 3-oxoacyl-[acyl-carrier-protein] synthase (n-C16:1) (EC 2.3.1.179, 2.3.1.41), encoded by NC_019729_1_2585657_2584425.
- H+ + NADPH + 3-oxo-cis-palm-9-eoyl-[acyl-carrier protein] ⇌ NADP + (R)-3-hydroxy-cis-palm-9-eoyl-[acyl-carrier protein] in the cytosol. 3-oxoacyl-[acyl-carrier-protein] reductase (n-C16:1) (EC 1.1.1.100), encoded by NC_019729_1_5991092_5991823.
- (R)-3-hydroxy-cis-palm-9-eoyl-[acyl-carrier protein] → H2O + trans-3-cis-9-palmitoleoyl-[acyl-carrier protein] in the cytosol. 3-hydroxyacyl-[acyl-carrier-protein] dehydratase (n-C16:1) (EC 4.2.1.59, 4.2.1.58, 4.2.1.60, 4.2.1.61), no gene assigned.
- H+ + NADH + trans-3-cis-9-palmitoleoyl-[acyl-carrier protein] ⇌ NAD + Hexadecenoyl-ACP in the cytosol. enoyl-[acyl-carrier-protein] reductase (NADH) (n-C16:1) (EC 1.3.1.9), encoded by NC_019729_1_6474350_6475123.
- H+ + Malonyl-acyl-carrierprotein- + Hexadecenoyl-ACP → CO2 + ACP + 3-oxo-cis-vacc-11-enoyl-[acyl-carrier protein] in the cytosol. 3-oxoacyl-[acyl-carrier-protein] synthase (n-C18:1) (EC 2.3.1.179, 2.3.1.41), encoded by NC_019729_1_2585657_2584425.
- H+ + NADPH + 3-oxo-cis-vacc-11-enoyl-[acyl-carrier protein] ⇌ NADP + (R)-3-hydroxy-cis-vacc-11-enoyl-[acyl-carrier protein] in the cytosol. 3-oxoacyl-[acyl-carrier-protein] reductase (n-C18:1) (EC 1.1.1.100), encoded by NC_019729_1_5991092_5991823.
- (R)-3-hydroxy-cis-vacc-11-enoyl-[acyl-carrier protein] → H2O + trans-3-cis-11-vacceoyl-[acyl-carrier protein] in the cytosol. 3-hydroxyacyl-[acyl-carrier-protein] dehydratase (n-C18:1) (EC 4.2.1.59, 4.2.1.58, 4.2.1.60, 4.2.1.61), no gene assigned.
- H+ + NADH + trans-3-cis-11-vacceoyl-[acyl-carrier protein] ⇌ NAD + Octadecenoyl-ACP in the cytosol. enoyl-[acyl-carrier-protein] reductase (NADH) (n-C18:1) (EC 1.3.1.9), encoded by NC_019729_1_6474350_6475123.
- H+ + Acetyl-CoA + Malonyl-acyl-carrierprotein- → CO2 + CoA + Acetoacetyl-ACP in the cytosol. beta-ketoacyl-ACP synthase (2) (EC 2.3.1.180), encoded by NC_019729_1_1586408_1585446.
- 12 H+ + 8 NADPH + 4 Malonyl-acyl-carrierprotein- + Iso-C6:0 ACP → 4 H2O + 4 CO2 + 8 NADP + 4 ACP + Iso-C14:0 ACP in the cytosol. b-ketoacyl synthetase (Iso-C14:0) (EC 2.3.1.179, 2.3.1.41), encoded by NC_019729_1_2585657_2584425.
- 12 H+ + 8 NADPH + 4 Malonyl-acyl-carrierprotein- + Iso-C7:0 ACP → 4 H2O + 4 CO2 + 8 NADP + 4 ACP + iso-C15:0 ACP in the cytosol. b-ketoacyl synthetase (Iso-C15:0) (EC 2.3.1.179, 2.3.1.41), encoded by NC_019729_1_2585657_2584425.
- 15 H+ + 10 NADPH + 5 Malonyl-acyl-carrierprotein- + Fatty Acid (n-C5:0 ACP) → 5 H2O + 5 CO2 + 10 NADP + 5 ACP + pentadecanoyl-ACP (n-C15:0ACP) in the cytosol. b-ketoacyl synthetase (C15:0) (EC 2.3.1.179, 2.3.1.41), encoded by NC_019729_1_2585657_2584425.
- 15 H+ + 10 NADPH + 5 Malonyl-acyl-carrierprotein- + Iso-C6:0 ACP → 5 H2O + 5 CO2 + 10 NADP + 5 ACP + Iso-C16:0 ACP in the cytosol. b-ketoacyl synthetase (Iso-C16:0) (EC 2.3.1.179, 2.3.1.41), encoded by NC_019729_1_2585657_2584425.
- 18 H+ + 12 NADPH + 6 Malonyl-acyl-carrierprotein- + Fatty Acid (n-C5:0 ACP) → 6 H2O + 6 CO2 + 12 NADP + 6 ACP + heptadecanoyl-ACP (n-C17:0ACP) in the cytosol. b-ketoacyl synthetase (C17:0) (EC 2.3.1.179, 2.3.1.41), encoded by NC_019729_1_2585657_2584425.
- H+ + Malonyl-acyl-carrierprotein- → CO2 + Acetyl-ACP in the cytosol. MALONYL-ACPDECARBOX-RXN (EC 2.3.1.179, 2.3.1.41), encoded by NC_019729_1_2585657_2584425.